Pathway: Biosynthesis of cofactors - Limnohabitans sp. YIMB22184
KEGG pathway liy01240
Organism: Limnohabitans sp. YIMB22184 (Prokaryotes > Bacteria > Betaproteobacteria > Limnohabitans)
Derived from the reference map by orthology, which does not show that the pathway is active here.
Only part of this genome's gene assignments is listed here.
Class: Pathway map

Pyrimidine ribonucleotide biosynthesis, UMP => UDP/UTP,CDP/CTP (module M00052, partly present):
1) UMP <=> UDP. ATP + UMP <=> ADP + UDP (R00158, EC 2.7.4.22). Catalysed by uridylate kinase: pyrH (ACHEXL_07325).
2) UDP <=> UTP. ATP + UDP <=> ADP + UTP (R00156, EC 2.7.4.6). Catalysed by nucleoside-diphosphate kinase: ndk (ACHEXL_06700).
3) UTP => CTP. Reaction R00571 or R00573.
4) CTP <=> CDP. ATP + CDP <=> ADP + CTP (R00570, EC 2.7.4.6). Catalysed by nucleoside-diphosphate kinase: ndk.

Further reactions:
L-Glutamate => L-Glutamyl-tRNA(Glu). tRNA(Glu) + L-Glutamate + ATP <=> L-Glutamyl-tRNA(Glu) + Diphosphate + AMP (R05578, EC 6.1.1.17). Catalysed by glutamyl-tRNA synthetase: gltX (ACHEXL_03335).
L-Glutamyl-tRNA(Glu) => (S)-4-Amino-5-oxopentanoate. L-Glutamyl-tRNA(Glu) + NADPH + H+ <=> (S)-4-Amino-5-oxopentanoate + tRNA(Glu) + NADP+ (R04109, EC 1.2.1.70). Catalysed by glutamyl-tRNA reductase: hemA (ACHEXL_01920).
Malonyl-[acp] methyl ester => 3-Ketoglutaryl-[acp] methyl ester. Malonyl-[acp] methyl ester + Malonyl-[acyl-carrier protein] <=> 3-Ketoglutaryl-[acp] methyl ester + CO2 + Acyl-carrier protein (R10115, EC 2.3.1.179). Catalysed by 3-oxoacyl-[acyl-carrier-protein] synthase II: fabF (ACHEXL_09720).
Enoylglutaryl-[acp] methyl ester => Glutaryl-[acp] methyl ester. Enoylglutaryl-[acp] methyl ester + NADPH + H+ <=> Glutaryl-[acp] methyl ester + NADP+ (R10118, EC 1.3.1.10). Catalysed by enoyl-[acyl-carrier protein] reductase I: fabI (ACHEXL_06995).
Glutaryl-[acp] methyl ester => 3-Ketopimeloyl-[acp] methyl ester. Glutaryl-[acp] methyl ester + Malonyl-[acyl-carrier protein] <=> 3-Ketopimeloyl-[acp] methyl ester + CO2 + Acyl-carrier protein (R10119, EC 2.3.1.179). Catalysed by 3-oxoacyl-[acyl-carrier-protein] synthase II: fabF.
Enoylpimeloyl-[acp] methyl ester => Pimeloyl-[acyl-carrier protein] methyl ester. Enoylpimeloyl-[acp] methyl ester + NADPH + H+ <=> Pimeloyl-[acyl-carrier protein] methyl ester + NADP+ (R10122, EC 1.3.1.10). Catalysed by enoyl-[acyl-carrier protein] reductase I: fabI.
GTP => 2,5-Diamino-6-(5-phospho-D-ribosylamino)pyrimidin-4(3H)-one. GTP + 4 H2O <=> Formate + 2,5-Diamino-6-(5-phospho-D-ribosylamino)pyrimidin-4(3H)-one + 2 Orthophosphate (R00425, EC 3.5.4.25). Catalysed by 3,4-dihydroxy 2-butanone 4-phosphate synthase / GTP cyclohydrolase II: ribBA (ACHEXL_07375).
D-Ribulose 5-phosphate => L-3,4-Dihydroxybutan-2-one 4-phosphate. D-Ribulose 5-phosphate <=> L-3,4-Dihydroxybutan-2-one 4-phosphate + Formate (R07281, EC 4.1.99.12). Catalysed by 3,4-dihydroxy 2-butanone 4-phosphate synthase / GTP cyclohydrolase II: ribBA.
Thiamin monophosphate => Thiamin diphosphate. ATP + Thiamin monophosphate <=> ADP + Thiamin diphosphate (R00617, EC 2.7.4.16). Catalysed by thiamine-monophosphate kinase: thiL (ACHEXL_11920).
Pyridoxine phosphate => Pyridoxal phosphate. Pyridoxine phosphate + Oxygen <=> Hydrogen peroxide + Pyridoxal phosphate (R00278, EC 1.4.3.5). Catalysed by pyridoxamine 5'-phosphate oxidase: pdxH (ACHEXL_03560).
L-Glutamine => Carbamoyl phosphate. 2 ATP + L-Glutamine + HCO3- + H2O <=> 2 ADP + Orthophosphate + L-Glutamate + Carbamoyl phosphate (R00575, EC 6.3.5.5). Catalysed by carbamoyl-phosphate synthase large subunit: carB (ACHEXL_07250).
Orotate + 5-Phospho-alpha-D-ribose 1-diphosphate => Orotidine 5'-phosphate. Orotidine 5'-phosphate + Diphosphate <=> Orotate + 5-Phospho-alpha-D-ribose 1-diphosphate (R01870, EC 2.4.2.10). Catalysed by orotate phosphoribosyltransferase: pyrE (ACHEXL_12475).
ADP => ATP. ATP + NDP <=> ADP + Nucleoside triphosphate (R00331, EC 2.7.4.6). Catalysed by nucleoside-diphosphate kinase: ndk.
5,10-Methylenetetrahydrofolate <=> 5,10-Methenyltetrahydrofolate. 5,10-Methylenetetrahydrofolate + NADP+ <=> 5,10-Methenyltetrahydrofolate + NADPH (R01220, EC 1.5.1.5). Catalysed by methylenetetrahydrofolate dehydrogenase (NADP+) / methenyltetrahydrofolate cyclohydrolase: folD (ACHEXL_06220).
5,10-Methenyltetrahydrofolate <=> 10-Formyltetrahydrofolate. 5,10-Methenyltetrahydrofolate + H2O <=> 10-Formyltetrahydrofolate + H+ (R01655, EC 3.5.4.9). Catalysed by methylenetetrahydrofolate dehydrogenase (NADP+) / methenyltetrahydrofolate cyclohydrolase: folD.
L-Glutamate => gamma-L-Glutamyl-L-cysteine. ATP + L-Glutamate + L-Cysteine <=> ADP + Orthophosphate + gamma-L-Glutamyl-L-cysteine (R00894, EC 6.3.2.2). Catalysed by glutamate---cysteine ligase: gshA (ACHEXL_00450).
Phylloquinone => Phylloquinol. Phylloquinone + NADH + H+ <=> Phylloquinol + NAD+ (R03816, EC 1.6.5.2). Catalysed by NAD(P)H dehydrogenase (quinone): wrbA (ACHEXL_06100).
Menaquinone => Menaquinol. Menaquinone + H+ + NADH <=> Menaquinol + NAD+ (R02964, EC 1.6.5.2). Catalysed by NAD(P)H dehydrogenase (quinone): wrbA.
Enzyme N6-(dihydrolipoyl)lysine <=> Enzyme N6-(lipoyl)lysine. Enzyme N6-(dihydrolipoyl)lysine + NAD+ <=> Enzyme N6-(lipoyl)lysine + NADH + H+ (R07618, EC 1.8.1.4). Catalysed by dihydrolipoyl dehydrogenase: lpdA (ACHEXL_06245), lpdA (ACHEXL_06745).
L-Methionine => S-Adenosyl-L-methionine. Orthophosphate + Diphosphate + S-Adenosyl-L-methionine <=> ATP + L-Methionine + H2O (R00177, EC 2.5.1.6). Catalysed by S-adenosylmethionine synthetase: metK (ACHEXL_03420).
Nicotinate => Nicotinate D-ribonucleotide. Nicotinate D-ribonucleotide + Diphosphate + ADP + Orthophosphate <=> Nicotinate + 5-Phospho-alpha-D-ribose 1-diphosphate + ATP + H2O + H+ (R01724, EC 6.3.4.21). Catalysed by nicotinate phosphoribosyltransferase: pncB (ACHEXL_05675).

Modules complete in this genome:
Adenine ribonucleotide biosynthesis, IMP => ADP,ATP (M00049)
